Vitamin B6 metabolism in Staphylococcus pettenkoferi VCU012
Subsystem of AGORA 1.03 Staphylococcus pettenkoferi VCU012, a genome-scale metabolic model of Staphylococcus pettenkoferi VCU012. It holds 10 reactions and 9 genes.

1. Erythrose 4-phosphate dehydrogenase (E4PD), EC 1.2.1.72
   D-Erythrose 4-phosphate + Water + Nicotinamide adenine dinucleotide <=> 4-Phospho-D-erythronate + 2 proton + Nicotinamide adenine dinucleotide - reduced  (cytosol)
   Genes: 904314.5.peg.2026

2. Erythronate 4-phosphate (4per) dehydrogenase (PERD), EC 1.1.1.290
   4-Phospho-D-erythronate + Nicotinamide adenine dinucleotide <=> proton + Nicotinamide adenine dinucleotide - reduced + 2-Oxo-3-hydroxy-4-phosphobutanoate  (cytosol)
   Genes: 904314.5.peg.2130

3. O-Phospho-4-hydroxy-L-threonine:2-oxoglutarate aminotransferase (OHPBAT), EC 2.6.1.52
   L-glutamate(1-) + 2-Oxo-3-hydroxy-4-phosphobutanoate <=> 2-Oxoglutarate + O-Phospho-4-hydroxy-L-threonine  (cytosol)
   Genes: 904314.5.peg.1210

4. 4-Hydroxy-L-threonine synthase (4HTHRS), EC 4.2.3, 4.2.3.1
   Water + O-Phospho-4-hydroxy-L-threonine => 4-Hydroxy-L-threonine + hydrogenphosphate  (cytosol)
   Genes: g.28242.CDS.1559

5. NAD-dependent threonine 4-phosphate dehydrogenase (PHTHRDH)
   Nicotinamide adenine dinucleotide + O-Phospho-4-hydroxy-L-threonine <=> 2-Amino-3-oxo-4-phosphonooxybutyrate + proton + Nicotinamide adenine dinucleotide - reduced  (cytosol)
   Genes: g.28242.CDS.1897 or g.28242.CDS.1897

6. 4-hydroxythreonine-4-phosphate dehydrogenase (AMOPBHL)
   2-Amino-3-oxo-4-phosphonooxybutyrate + proton => 3-Amino-2-oxopropyl phosphate + carbon dioxide  (cytosol)
   Genes: g.28242.CDS.1897

7. Pyridoxine biosynthesis glutamine amidotransferase (PLPS)
   Glyceraldehyde 3-phosphate + L-glutamine + D-ribulose 5-phosphate(2-) => L-glutamate(1-) + 3 Water + proton + hydrogenphosphate + Pyridoxal 5-phosphate  (cytosol)
   Genes: 904314.5.peg.590

8. Pyridoxamine Kinase (PYDAMK), EC 2.7.1.35
   ATP + Pyridoxamine => ADP + proton + Pyridoxamine 5-phosphate  (cytosol)
   Genes: g.28242.CDS.1596 or g.28242.CDS.1915

9. Pyridoxal Kinase (PYDXK), EC 2.7.1.35
   ATP + Pyridoxal => ADP + proton + Pyridoxal 5-phosphate  (cytosol)
   Genes: 904314.5.peg.1639

10. Pyridoxine Kinase (PYDXNK), EC 2.7.1.35
   ATP + Pyridoxine => ADP + proton + Pyridoxine 5-phosphate  (cytosol)
   Genes: g.28242.CDS.1915 or g.28242.CDS.1596